Pathway: Degradation of aromatic compounds - Picosynechococcus sp. PCC 7003
KEGG pathway syl01220
Organism: Picosynechococcus sp. PCC 7003 (Prokaryotes > Bacteria > Cyanobacteriota > Picosynechococcus)
Genes are placed on KEGG's reference pathway by orthology. The organism may not use every step.
Class: Pathway map

## Reactions
  Phenol => 4-Hydroxybenzoate. 4-Hydroxybenzoate <=> Phenol + CO2 (R01238, EC 4.1.1.61). Catalysed by flavin prenyltransferase: AWQ21_07160.
  1-Hydroxymethylnaphthalene => 1-Naphthaldehyde. 1-Hydroxymethylnaphthalene + NAD+ <=> 1-Naphthaldehyde + NADH + H+ (R06917, EC 1.1.1.1). Catalysed by S-(hydroxymethyl)glutathione dehydrogenase / alcohol dehydrogenase: AWQ21_05305.
  (2-Naphthyl)methanol => 2-Naphthaldehyde. (2-Naphthyl)methanol + NAD+ <=> 2-Naphthaldehyde + NADH + H+ (R06927, EC 1.1.1.1). Catalysed by S-(hydroxymethyl)glutathione dehydrogenase / alcohol dehydrogenase: AWQ21_05305.
